Cardiolipin Biosynthesis CL(22:5(7Z,10Z,13Z,16Z,19Z)/18:4(6Z,9Z,12Z,15Z)/16:0/18:0) (SMP0708768)

Organism: Rattus norvegicus
Category: Metabolite Pathway / Metabolic
Propagated by homology from SMP0244

Description:
Cardiolipin (CL) is an important component of the inner mitochondrial membrane where it constitutes about 20% of the total lipid composition. It is essential for the optimal function of numerous enzymes that are involved in mitochondrial energy metabolism (Wikipedia). Cardiolipin biosynthesis occurs mainly in the mitochondria, but there also exists an alternative synthesis route for CDP-diacylglycerol that takes place in the endoplasmic reticulum. This second route may supplement this pathway. All membrane-localized enzymes are coloured dark green in the image. First, dihydroxyacetone phosphate (or glycerone phosphate) from glycolysis is used by the cytosolic enzyme glycerol-3-phosphate dehydrogenase [NAD(+)] to synthesize sn-glycerol 3-phosphate. Second, the mitochondrial outer membrane enzyme glycerol-3-phosphate acyltransferase esterifies an acyl-group to the sn-1 position of sn-glycerol 3-phosphate to form 1-acyl-sn-glycerol 3-phosphate (lysophosphatidic acid or LPA). Third, the enzyme 1-acyl-sn-glycerol-3-phosphate acyltransferase converts LPA into phosphatidic acid (PA or 1,2-diacyl-sn-glycerol 3-phosphate) by esterifying an acyl-group to the sn-2 position of the glycerol backbone. PA is then transferred to the inner mitochondrial membrane to continue cardiolipin synthesis. Fourth, magnesium-dependent phosphatidate cytidylyltransferase catalyzes the conversion of PA into CDP-diacylglycerol. Fifth, CDP-diacylglycerol--glycerol-3-phosphate 3-phosphatidyltransferase synthesizes phosphatidylglycerophosphate (PGP). Sixth, phosphatidylglycerophosphatase and protein-tyrosine phosphatase dephosphorylates PGP to form phosphatidylglycerol (PG). Last, cardiolipin synthase catalyzes the synthesis of cardiolipin by transferring a phosphatidyl group from a second CDP-diacylglycerol to PG. It requires a divalent metal cation cofactor.

References:
PMID 15057822, PMID 22673903, PMID 15489334, PMID 15632090